AGORA2 Escherichia coli 99 0814: Unassigned
Organism: Escherichia coli 99 0814
5 reactions and 9 genes.

- ATP + proton + Propionate → Propinol adenylate + Diphosphate in the cytosol. Propanoate:CoA ligase (AMP-forming) irreversible, encoded by BC51_RS01640 or WP_001685938.1.
- Propinol adenylate + Coenzyme A ⇌ AMP + proton + Propanoyl-CoA in the cytosol. Propinol Adenylate:Coa Ligase (AMP-Forming) Ec:6.2.1.17 Ec:6.2.1.1, encoded by WP_001685938.1 or BC51_RS01640.
- ATP + D-glycerate → 3-Phospho-D-glycerate + ADP + proton in the cytosol. ATP:(R)-Glycerate 3-Phosphotransferase Ec:2.7.1.31, encoded by (BC51_RS20315 or WP_000706350.1 or WP_001301934.1) or (BC51_RS13880 or WP_001302086.1 or BC51_RS09595).
- Isocitrate + Nicotinamide adenine dinucleotide phosphate ⇌ oxalatosuccinate(3-) + proton + Nicotinamide adenine dinucleotide phosphate - reduced in the cytosol. Isocitrate:NADP+ Oxidoreductase (Decarboxylating) Ec:1.1.1.42, encoded by BC51_RS16180.
- oxalatosuccinate(3-) + proton → 2-Oxoglutarate + Carbon dioxide in the cytosol. Oxalosuccinate:NADP+ Oxidoreductase (Decarboxylating) Ec:1.1.1.42, encoded by BC51_RS16180.

Genes: BC51_RS16180, WP_001685938.1, BC51_RS01640, BC51_RS20315, WP_000706350.1, WP_001301934.1, BC51_RS13880, WP_001302086.1, BC51_RS09595